One subsystem of Gut microbiome atlas model msp_0128, a genome-scale metabolic model of Butyricimonas virosa (metagenomic species pangenome msp_0128): 9 reactions.
The model file names no subsystems; reactions are grouped by the subsystem or pathway that their identifiers have in BiGG, VMH, KEGG or MetaCyc, so a group may be only a fragment of its pathway.

1. L-Fuculose-1-phosphate lactaldehyde-lyase, EC 4.1.2.17
   L-Fuculose1-phosphate <=> Glycerone-phosphate + L-Lactaldehyde  (cytosol)

2. ATP:L-rhamnulose 1-phosphotransferase, EC 2.7.1.5
   ATP + L-Rhamnulose <=> ADP + L-Rhamnulose 1-phosphate  (cytosol)

3. L-Fucose ketol-isomerase, EC 5.3.1.25
   L-Fucose <=> L-Fuculose  (cytosol)

4. Protein-N(pai)-phosphohistidine:sugar N(pai)-phosphotransferase, EC 2.7.1.69
   H+ + D-Mannose + Protein N-pros-phosphohistidine => D-mannose-6-phosphate + Protein histidine  (cytosol)

5. D-Mannose 6-phosphate 1,6-phosphomutase, EC 5.4.2.8
   D-mannose-6-phosphate <=> D-Mannose1-phosphate  (cytosol)

6. GTP:alpha-D-mannose-1-phosphate guanylyltransferase, EC 2.7.7.13
   GTP + D-Mannose1-phosphate <=> PPi + GDP-mannose  (cytosol)

7. GDPmannose 4,6-hydro-lyase, EC 4.2.1.47
   GDP-mannose => H2O + GDP-4-dehydro-D-rhamnose  (cytosol)

8. Protein-N(pai)-phosphohistidine:sugar N(pai)-phosphotransferase, EC 2.7.1.69
   H+ + D-Fructose + Protein N-pros-phosphohistidine => D-fructose-1-phosphate + Protein histidine  (cytosol)

9. D-Fructose 1-phosphate D-glyceraldehyde-3-phosphate-lyase, EC 4.1.2.13
   D-fructose-1-phosphate => Glycerone-phosphate + D-Glyceraldehyde  (cytosol)

Subsystem: Fructose and mannose metabolism